Transport in an organism or community that the file does not name (part 93 of 103)
Subsystem of pcSecKmarx (edkerk/pcSecYeastSpecies), a genome-scale metabolic model of an organism or community that the file does not name. It holds 21455 reactions and 269 genes.
The model file names no subsystems; reactions are grouped by the subsystem or pathway that their identifiers have in BiGG, VMH, KEGG or MetaCyc, so a group may be only a fragment of its pathway.

reaction | equation | compartment | EC | gene rule | PMID
symport: D-arabinose, H+ [e]<=>[c] | H+ [extracellular] + D-arabinose [extracellular] → H+ [cytoplasm] + D-arabinose [cytoplasm] | several | - | KLMA_80101 | -
symport: D-arabinose, H+ [e]<=>[c] | H+ [cytoplasm] + D-arabinose [cytoplasm] → H+ [extracellular] + D-arabinose [extracellular] | several | - | KLMA_80101 | -
symport: D-arabinose, H+ [e]<=>[c] | H+ [extracellular] + D-arabinose [extracellular] → H+ [cytoplasm] + D-arabinose [cytoplasm] | several | - | KLMA_10546 | -
symport: D-arabinose, H+ [e]<=>[c] | H+ [cytoplasm] + D-arabinose [cytoplasm] → H+ [extracellular] + D-arabinose [extracellular] | several | - | KLMA_10546 | -
symport: D-arabinose, H+ [e]<=>[c] | H+ [extracellular] + D-arabinose [extracellular] → H+ [cytoplasm] + D-arabinose [cytoplasm] | several | - | KLMA_10547 | -
symport: D-arabinose, H+ [e]<=>[c] | H+ [cytoplasm] + D-arabinose [cytoplasm] → H+ [extracellular] + D-arabinose [extracellular] | several | - | KLMA_10547 | -
symport: D-arabinose, H+ [e]<=>[c] | H+ [extracellular] + D-arabinose [extracellular] → H+ [cytoplasm] + D-arabinose [cytoplasm] | several | - | KLMA_50032 | -
symport: D-arabinose, H+ [e]<=>[c] | H+ [cytoplasm] + D-arabinose [cytoplasm] → H+ [extracellular] + D-arabinose [extracellular] | several | - | KLMA_50032 | -
symport: D-arabinose, H+ [e]<=>[c] | H+ [extracellular] + D-arabinose [extracellular] → H+ [cytoplasm] + D-arabinose [cytoplasm] | several | - | KLMA_80389 | -
symport: D-arabinose, H+ [e]<=>[c] | H+ [cytoplasm] + D-arabinose [cytoplasm] → H+ [extracellular] + D-arabinose [extracellular] | several | - | KLMA_80389 | -
symport: D-arabinose, H+ [e]<=>[c] | H+ [extracellular] + D-arabinose [extracellular] → H+ [cytoplasm] + D-arabinose [cytoplasm] | several | - | KLMA_70003 | -
symport: D-arabinose, H+ [e]<=>[c] | H+ [cytoplasm] + D-arabinose [cytoplasm] → H+ [extracellular] + D-arabinose [extracellular] | several | - | KLMA_70003 | -
symport: D-arabinose, H+ [e]<=>[c] | H+ [extracellular] + D-arabinose [extracellular] → H+ [cytoplasm] + D-arabinose [cytoplasm] | several | - | KLMA_80273 | -
symport: D-arabinose, H+ [e]<=>[c] | H+ [cytoplasm] + D-arabinose [cytoplasm] → H+ [extracellular] + D-arabinose [extracellular] | several | - | KLMA_80273 | -
symport: D-arabinose, H+ [e]<=>[c] | H+ [extracellular] + D-arabinose [extracellular] → H+ [cytoplasm] + D-arabinose [cytoplasm] | several | - | KLMA_50360 | -
symport: D-arabinose, H+ [e]<=>[c] | H+ [cytoplasm] + D-arabinose [cytoplasm] → H+ [extracellular] + D-arabinose [extracellular] | several | - | KLMA_50360 | -
symport: D-arabinose, H+ [e]<=>[c] | H+ [extracellular] + D-arabinose [extracellular] → H+ [cytoplasm] + D-arabinose [cytoplasm] | several | - | KLMA_50361 | -
symport: D-arabinose, H+ [e]<=>[c] | H+ [cytoplasm] + D-arabinose [cytoplasm] → H+ [extracellular] + D-arabinose [extracellular] | several | - | KLMA_50361 | -
symport: D-galactose, H+ [e]<=>[c] | H+ [extracellular] + D-galactose [extracellular] → H+ [cytoplasm] + D-galactose [cytoplasm] | several | - | KLMA_50362 | -
symport: D-galactose, H+ [e]<=>[c] | H+ [cytoplasm] + D-galactose [cytoplasm] → H+ [extracellular] + D-galactose [extracellular] | several | - | KLMA_50362 | -
symport: D-galactose, H+ [e]<=>[c] | H+ [extracellular] + D-galactose [extracellular] → H+ [cytoplasm] + D-galactose [cytoplasm] | several | - | KLMA_20402 | -
symport: D-galactose, H+ [e]<=>[c] | H+ [cytoplasm] + D-galactose [cytoplasm] → H+ [extracellular] + D-galactose [extracellular] | several | - | KLMA_20402 | -
symport: D-galactose, H+ [e]<=>[c] | H+ [extracellular] + D-galactose [extracellular] → H+ [cytoplasm] + D-galactose [cytoplasm] | several | - | KLMA_20580 | -
symport: D-galactose, H+ [e]<=>[c] | H+ [cytoplasm] + D-galactose [cytoplasm] → H+ [extracellular] + D-galactose [extracellular] | several | - | KLMA_20580 | -
symport: D-galactose, H+ [e]<=>[c] | H+ [extracellular] + D-galactose [extracellular] → H+ [cytoplasm] + D-galactose [cytoplasm] | several | - | KLMA_70050 | -
symport: D-galactose, H+ [e]<=>[c] | H+ [cytoplasm] + D-galactose [cytoplasm] → H+ [extracellular] + D-galactose [extracellular] | several | - | KLMA_70050 | -
symport: D-galactose, H+ [e]<=>[c] | H+ [extracellular] + D-galactose [extracellular] → H+ [cytoplasm] + D-galactose [cytoplasm] | several | - | KLMA_20830 | -
symport: D-galactose, H+ [e]<=>[c] | H+ [cytoplasm] + D-galactose [cytoplasm] → H+ [extracellular] + D-galactose [extracellular] | several | - | KLMA_20830 | -
symport: D-galactose, H+ [e]<=>[c] | H+ [extracellular] + D-galactose [extracellular] → H+ [cytoplasm] + D-galactose [cytoplasm] | several | - | KLMA_30010 | -
symport: D-galactose, H+ [e]<=>[c] | H+ [cytoplasm] + D-galactose [cytoplasm] → H+ [extracellular] + D-galactose [extracellular] | several | - | KLMA_30010 | -
symport: D-galactose, H+ [e]<=>[c] | H+ [extracellular] + D-galactose [extracellular] → H+ [cytoplasm] + D-galactose [cytoplasm] | several | - | KLMA_30728 | -
symport: D-galactose, H+ [e]<=>[c] | H+ [cytoplasm] + D-galactose [cytoplasm] → H+ [extracellular] + D-galactose [extracellular] | several | - | KLMA_30728 | -
symport: D-galactose, H+ [e]<=>[c] | H+ [extracellular] + D-galactose [extracellular] → H+ [cytoplasm] + D-galactose [cytoplasm] | several | - | KLMA_80005 | -
symport: D-galactose, H+ [e]<=>[c] | H+ [cytoplasm] + D-galactose [cytoplasm] → H+ [extracellular] + D-galactose [extracellular] | several | - | KLMA_80005 | -
symport: D-galactose, H+ [e]<=>[c] | H+ [extracellular] + D-galactose [extracellular] → H+ [cytoplasm] + D-galactose [cytoplasm] | several | - | KLMA_20638 | -
symport: D-galactose, H+ [e]<=>[c] | H+ [cytoplasm] + D-galactose [cytoplasm] → H+ [extracellular] + D-galactose [extracellular] | several | - | KLMA_20638 | -
symport: D-galactose, H+ [e]<=>[c] | H+ [extracellular] + D-galactose [extracellular] → H+ [cytoplasm] + D-galactose [cytoplasm] | several | - | KLMA_50363 | -
symport: D-galactose, H+ [e]<=>[c] | H+ [cytoplasm] + D-galactose [cytoplasm] → H+ [extracellular] + D-galactose [extracellular] | several | - | KLMA_50363 | -
symport: D-galactose, H+ [e]<=>[c] | H+ [extracellular] + D-galactose [extracellular] → H+ [cytoplasm] + D-galactose [cytoplasm] | several | - | KLMA_10545 | -
symport: D-galactose, H+ [e]<=>[c] | H+ [cytoplasm] + D-galactose [cytoplasm] → H+ [extracellular] + D-galactose [extracellular] | several | - | KLMA_10545 | -
symport: D-galactose, H+ [e]<=>[c] | H+ [extracellular] + D-galactose [extracellular] → H+ [cytoplasm] + D-galactose [cytoplasm] | several | - | KLMA_50364 | -
symport: D-galactose, H+ [e]<=>[c] | H+ [cytoplasm] + D-galactose [cytoplasm] → H+ [extracellular] + D-galactose [extracellular] | several | - | KLMA_50364 | -
symport: D-galactose, H+ [e]<=>[c] | H+ [extracellular] + D-galactose [extracellular] → H+ [cytoplasm] + D-galactose [cytoplasm] | several | - | KLMA_60507 | -
symport: D-galactose, H+ [e]<=>[c] | H+ [cytoplasm] + D-galactose [cytoplasm] → H+ [extracellular] + D-galactose [extracellular] | several | - | KLMA_60507 | -
symport: D-galactose, H+ [e]<=>[c] | H+ [extracellular] + D-galactose [extracellular] → H+ [cytoplasm] + D-galactose [cytoplasm] | several | - | KLMA_30607 | -
symport: D-galactose, H+ [e]<=>[c] | H+ [cytoplasm] + D-galactose [cytoplasm] → H+ [extracellular] + D-galactose [extracellular] | several | - | KLMA_30607 | -
symport: D-galactose, H+ [e]<=>[c] | H+ [extracellular] + D-galactose [extracellular] → H+ [cytoplasm] + D-galactose [cytoplasm] | several | - | KLMA_60180 | -
symport: D-galactose, H+ [e]<=>[c] | H+ [cytoplasm] + D-galactose [cytoplasm] → H+ [extracellular] + D-galactose [extracellular] | several | - | KLMA_60180 | -
symport: D-galactose, H+ [e]<=>[c] | H+ [extracellular] + D-galactose [extracellular] → H+ [cytoplasm] + D-galactose [cytoplasm] | several | - | KLMA_70145 | -
symport: D-galactose, H+ [e]<=>[c] | H+ [cytoplasm] + D-galactose [cytoplasm] → H+ [extracellular] + D-galactose [extracellular] | several | - | KLMA_70145 | -
symport: D-galactose, H+ [e]<=>[c] | H+ [extracellular] + D-galactose [extracellular] → H+ [cytoplasm] + D-galactose [cytoplasm] | several | - | KLMA_80101 | -
symport: D-galactose, H+ [e]<=>[c] | H+ [cytoplasm] + D-galactose [cytoplasm] → H+ [extracellular] + D-galactose [extracellular] | several | - | KLMA_80101 | -
symport: D-galactose, H+ [e]<=>[c] | H+ [extracellular] + D-galactose [extracellular] → H+ [cytoplasm] + D-galactose [cytoplasm] | several | - | KLMA_10546 | -
symport: D-galactose, H+ [e]<=>[c] | H+ [cytoplasm] + D-galactose [cytoplasm] → H+ [extracellular] + D-galactose [extracellular] | several | - | KLMA_10546 | -
symport: D-galactose, H+ [e]<=>[c] | H+ [extracellular] + D-galactose [extracellular] → H+ [cytoplasm] + D-galactose [cytoplasm] | several | - | KLMA_10547 | -
symport: D-galactose, H+ [e]<=>[c] | H+ [cytoplasm] + D-galactose [cytoplasm] → H+ [extracellular] + D-galactose [extracellular] | several | - | KLMA_10547 | -
symport: D-galactose, H+ [e]<=>[c] | H+ [extracellular] + D-galactose [extracellular] → H+ [cytoplasm] + D-galactose [cytoplasm] | several | - | KLMA_50032 | -
symport: D-galactose, H+ [e]<=>[c] | H+ [cytoplasm] + D-galactose [cytoplasm] → H+ [extracellular] + D-galactose [extracellular] | several | - | KLMA_50032 | -
symport: D-galactose, H+ [e]<=>[c] | H+ [extracellular] + D-galactose [extracellular] → H+ [cytoplasm] + D-galactose [cytoplasm] | several | - | KLMA_80389 | -
symport: D-galactose, H+ [e]<=>[c] | H+ [cytoplasm] + D-galactose [cytoplasm] → H+ [extracellular] + D-galactose [extracellular] | several | - | KLMA_80389 | -
symport: D-galactose, H+ [e]<=>[c] | H+ [extracellular] + D-galactose [extracellular] → H+ [cytoplasm] + D-galactose [cytoplasm] | several | - | KLMA_70003 | -
symport: D-galactose, H+ [e]<=>[c] | H+ [cytoplasm] + D-galactose [cytoplasm] → H+ [extracellular] + D-galactose [extracellular] | several | - | KLMA_70003 | -
symport: D-galactose, H+ [e]<=>[c] | H+ [extracellular] + D-galactose [extracellular] → H+ [cytoplasm] + D-galactose [cytoplasm] | several | - | KLMA_80273 | -
symport: D-galactose, H+ [e]<=>[c] | H+ [cytoplasm] + D-galactose [cytoplasm] → H+ [extracellular] + D-galactose [extracellular] | several | - | KLMA_80273 | -
symport: D-galactose, H+ [e]<=>[c] | H+ [extracellular] + D-galactose [extracellular] → H+ [cytoplasm] + D-galactose [cytoplasm] | several | - | KLMA_50360 | -
symport: D-galactose, H+ [e]<=>[c] | H+ [cytoplasm] + D-galactose [cytoplasm] → H+ [extracellular] + D-galactose [extracellular] | several | - | KLMA_50360 | -
symport: D-galactose, H+ [e]<=>[c] | H+ [extracellular] + D-galactose [extracellular] → H+ [cytoplasm] + D-galactose [cytoplasm] | several | - | KLMA_50361 | -
symport: D-galactose, H+ [e]<=>[c] | H+ [cytoplasm] + D-galactose [cytoplasm] → H+ [extracellular] + D-galactose [extracellular] | several | - | KLMA_50361 | -
diffusion: D-galactose [e]<=>[c] | D-galactose [extracellular] → D-galactose [cytoplasm] | several | - | KLMA_50362 | -
diffusion: D-galactose [e]<=>[c] | D-galactose [cytoplasm] → D-galactose [extracellular] | several | - | KLMA_50362 | -
diffusion: D-galactose [e]<=>[c] | D-galactose [extracellular] → D-galactose [cytoplasm] | several | - | KLMA_20402 | -
diffusion: D-galactose [e]<=>[c] | D-galactose [cytoplasm] → D-galactose [extracellular] | several | - | KLMA_20402 | -
diffusion: D-galactose [e]<=>[c] | D-galactose [extracellular] → D-galactose [cytoplasm] | several | - | KLMA_20580 | -
diffusion: D-galactose [e]<=>[c] | D-galactose [cytoplasm] → D-galactose [extracellular] | several | - | KLMA_20580 | -
diffusion: D-galactose [e]<=>[c] | D-galactose [extracellular] → D-galactose [cytoplasm] | several | - | KLMA_70050 | -
diffusion: D-galactose [e]<=>[c] | D-galactose [cytoplasm] → D-galactose [extracellular] | several | - | KLMA_70050 | -
diffusion: D-galactose [e]<=>[c] | D-galactose [extracellular] → D-galactose [cytoplasm] | several | - | KLMA_20830 | -
diffusion: D-galactose [e]<=>[c] | D-galactose [cytoplasm] → D-galactose [extracellular] | several | - | KLMA_20830 | -
diffusion: D-galactose [e]<=>[c] | D-galactose [extracellular] → D-galactose [cytoplasm] | several | - | KLMA_30010 | -
diffusion: D-galactose [e]<=>[c] | D-galactose [cytoplasm] → D-galactose [extracellular] | several | - | KLMA_30010 | -
diffusion: D-galactose [e]<=>[c] | D-galactose [extracellular] → D-galactose [cytoplasm] | several | - | KLMA_30728 | -
diffusion: D-galactose [e]<=>[c] | D-galactose [cytoplasm] → D-galactose [extracellular] | several | - | KLMA_30728 | -
diffusion: D-galactose [e]<=>[c] | D-galactose [extracellular] → D-galactose [cytoplasm] | several | - | KLMA_80005 | -
diffusion: D-galactose [e]<=>[c] | D-galactose [cytoplasm] → D-galactose [extracellular] | several | - | KLMA_80005 | -
diffusion: D-galactose [e]<=>[c] | D-galactose [extracellular] → D-galactose [cytoplasm] | several | - | KLMA_20638 | -
diffusion: D-galactose [e]<=>[c] | D-galactose [cytoplasm] → D-galactose [extracellular] | several | - | KLMA_20638 | -
diffusion: D-galactose [e]<=>[c] | D-galactose [extracellular] → D-galactose [cytoplasm] | several | - | KLMA_50363 | -
diffusion: D-galactose [e]<=>[c] | D-galactose [cytoplasm] → D-galactose [extracellular] | several | - | KLMA_50363 | -
diffusion: D-galactose [e]<=>[c] | D-galactose [extracellular] → D-galactose [cytoplasm] | several | - | KLMA_10545 | -
diffusion: D-galactose [e]<=>[c] | D-galactose [cytoplasm] → D-galactose [extracellular] | several | - | KLMA_10545 | -
diffusion: D-galactose [e]<=>[c] | D-galactose [extracellular] → D-galactose [cytoplasm] | several | - | KLMA_50364 | -
diffusion: D-galactose [e]<=>[c] | D-galactose [cytoplasm] → D-galactose [extracellular] | several | - | KLMA_50364 | -
diffusion: D-galactose [e]<=>[c] | D-galactose [extracellular] → D-galactose [cytoplasm] | several | - | KLMA_60507 | -
diffusion: D-galactose [e]<=>[c] | D-galactose [cytoplasm] → D-galactose [extracellular] | several | - | KLMA_60507 | -
diffusion: D-galactose [e]<=>[c] | D-galactose [extracellular] → D-galactose [cytoplasm] | several | - | KLMA_30607 | -
diffusion: D-galactose [e]<=>[c] | D-galactose [cytoplasm] → D-galactose [extracellular] | several | - | KLMA_30607 | -
diffusion: D-galactose [e]<=>[c] | D-galactose [extracellular] → D-galactose [cytoplasm] | several | - | KLMA_60180 | -
diffusion: D-galactose [e]<=>[c] | D-galactose [cytoplasm] → D-galactose [extracellular] | several | - | KLMA_60180 | -
diffusion: D-galactose [e]<=>[c] | D-galactose [extracellular] → D-galactose [cytoplasm] | several | - | KLMA_70145 | -
diffusion: D-galactose [e]<=>[c] | D-galactose [cytoplasm] → D-galactose [extracellular] | several | - | KLMA_70145 | -
diffusion: D-galactose [e]<=>[c] | D-galactose [extracellular] → D-galactose [cytoplasm] | several | - | KLMA_80101 | -
diffusion: D-galactose [e]<=>[c] | D-galactose [cytoplasm] → D-galactose [extracellular] | several | - | KLMA_80101 | -
diffusion: D-galactose [e]<=>[c] | D-galactose [extracellular] → D-galactose [cytoplasm] | several | - | KLMA_10546 | -
diffusion: D-galactose [e]<=>[c] | D-galactose [cytoplasm] → D-galactose [extracellular] | several | - | KLMA_10546 | -
diffusion: D-galactose [e]<=>[c] | D-galactose [extracellular] → D-galactose [cytoplasm] | several | - | KLMA_10547 | -
diffusion: D-galactose [e]<=>[c] | D-galactose [cytoplasm] → D-galactose [extracellular] | several | - | KLMA_10547 | -
diffusion: D-galactose [e]<=>[c] | D-galactose [extracellular] → D-galactose [cytoplasm] | several | - | KLMA_50032 | -
diffusion: D-galactose [e]<=>[c] | D-galactose [cytoplasm] → D-galactose [extracellular] | several | - | KLMA_50032 | -
diffusion: D-galactose [e]<=>[c] | D-galactose [extracellular] → D-galactose [cytoplasm] | several | - | KLMA_80389 | -
diffusion: D-galactose [e]<=>[c] | D-galactose [cytoplasm] → D-galactose [extracellular] | several | - | KLMA_80389 | -
diffusion: D-galactose [e]<=>[c] | D-galactose [extracellular] → D-galactose [cytoplasm] | several | - | KLMA_70003 | -
diffusion: D-galactose [e]<=>[c] | D-galactose [cytoplasm] → D-galactose [extracellular] | several | - | KLMA_70003 | -
diffusion: D-galactose [e]<=>[c] | D-galactose [extracellular] → D-galactose [cytoplasm] | several | - | KLMA_80273 | -
diffusion: D-galactose [e]<=>[c] | D-galactose [cytoplasm] → D-galactose [extracellular] | several | - | KLMA_80273 | -
diffusion: D-galactose [e]<=>[c] | D-galactose [extracellular] → D-galactose [cytoplasm] | several | - | KLMA_50360 | -
diffusion: D-galactose [e]<=>[c] | D-galactose [cytoplasm] → D-galactose [extracellular] | several | - | KLMA_50360 | -
diffusion: D-galactose [e]<=>[c] | D-galactose [extracellular] → D-galactose [cytoplasm] | several | - | KLMA_50361 | -
diffusion: D-galactose [e]<=>[c] | D-galactose [cytoplasm] → D-galactose [extracellular] | several | - | KLMA_50361 | -
symport: D-glucose, H+ [e]<=>[c] | H+ [extracellular] + D-glucose [extracellular] → H+ [cytoplasm] + D-glucose [cytoplasm] | several | - | KLMA_50362 | -
symport: D-glucose, H+ [e]<=>[c] | H+ [cytoplasm] + D-glucose [cytoplasm] → H+ [extracellular] + D-glucose [extracellular] | several | - | KLMA_50362 | -
symport: D-glucose, H+ [e]<=>[c] | H+ [extracellular] + D-glucose [extracellular] → H+ [cytoplasm] + D-glucose [cytoplasm] | several | - | KLMA_20402 | -
symport: D-glucose, H+ [e]<=>[c] | H+ [cytoplasm] + D-glucose [cytoplasm] → H+ [extracellular] + D-glucose [extracellular] | several | - | KLMA_20402 | -
symport: D-glucose, H+ [e]<=>[c] | H+ [extracellular] + D-glucose [extracellular] → H+ [cytoplasm] + D-glucose [cytoplasm] | several | - | KLMA_20580 | -
symport: D-glucose, H+ [e]<=>[c] | H+ [cytoplasm] + D-glucose [cytoplasm] → H+ [extracellular] + D-glucose [extracellular] | several | - | KLMA_20580 | -
symport: D-glucose, H+ [e]<=>[c] | H+ [extracellular] + D-glucose [extracellular] → H+ [cytoplasm] + D-glucose [cytoplasm] | several | - | KLMA_70050 | -
symport: D-glucose, H+ [e]<=>[c] | H+ [cytoplasm] + D-glucose [cytoplasm] → H+ [extracellular] + D-glucose [extracellular] | several | - | KLMA_70050 | -
symport: D-glucose, H+ [e]<=>[c] | H+ [extracellular] + D-glucose [extracellular] → H+ [cytoplasm] + D-glucose [cytoplasm] | several | - | KLMA_20830 | -
symport: D-glucose, H+ [e]<=>[c] | H+ [cytoplasm] + D-glucose [cytoplasm] → H+ [extracellular] + D-glucose [extracellular] | several | - | KLMA_20830 | -
symport: D-glucose, H+ [e]<=>[c] | H+ [extracellular] + D-glucose [extracellular] → H+ [cytoplasm] + D-glucose [cytoplasm] | several | - | KLMA_30010 | -
symport: D-glucose, H+ [e]<=>[c] | H+ [cytoplasm] + D-glucose [cytoplasm] → H+ [extracellular] + D-glucose [extracellular] | several | - | KLMA_30010 | -
symport: D-glucose, H+ [e]<=>[c] | H+ [extracellular] + D-glucose [extracellular] → H+ [cytoplasm] + D-glucose [cytoplasm] | several | - | KLMA_30728 | -
symport: D-glucose, H+ [e]<=>[c] | H+ [cytoplasm] + D-glucose [cytoplasm] → H+ [extracellular] + D-glucose [extracellular] | several | - | KLMA_30728 | -
symport: D-glucose, H+ [e]<=>[c] | H+ [extracellular] + D-glucose [extracellular] → H+ [cytoplasm] + D-glucose [cytoplasm] | several | - | KLMA_80005 | -
symport: D-glucose, H+ [e]<=>[c] | H+ [cytoplasm] + D-glucose [cytoplasm] → H+ [extracellular] + D-glucose [extracellular] | several | - | KLMA_80005 | -
symport: D-glucose, H+ [e]<=>[c] | H+ [extracellular] + D-glucose [extracellular] → H+ [cytoplasm] + D-glucose [cytoplasm] | several | - | KLMA_20638 | -
symport: D-glucose, H+ [e]<=>[c] | H+ [cytoplasm] + D-glucose [cytoplasm] → H+ [extracellular] + D-glucose [extracellular] | several | - | KLMA_20638 | -
symport: D-glucose, H+ [e]<=>[c] | H+ [extracellular] + D-glucose [extracellular] → H+ [cytoplasm] + D-glucose [cytoplasm] | several | - | KLMA_50363 | -
symport: D-glucose, H+ [e]<=>[c] | H+ [cytoplasm] + D-glucose [cytoplasm] → H+ [extracellular] + D-glucose [extracellular] | several | - | KLMA_50363 | -
symport: D-glucose, H+ [e]<=>[c] | H+ [extracellular] + D-glucose [extracellular] → H+ [cytoplasm] + D-glucose [cytoplasm] | several | - | KLMA_10545 | -
symport: D-glucose, H+ [e]<=>[c] | H+ [cytoplasm] + D-glucose [cytoplasm] → H+ [extracellular] + D-glucose [extracellular] | several | - | KLMA_10545 | -
symport: D-glucose, H+ [e]<=>[c] | H+ [extracellular] + D-glucose [extracellular] → H+ [cytoplasm] + D-glucose [cytoplasm] | several | - | KLMA_50364 | -
symport: D-glucose, H+ [e]<=>[c] | H+ [cytoplasm] + D-glucose [cytoplasm] → H+ [extracellular] + D-glucose [extracellular] | several | - | KLMA_50364 | -
symport: D-glucose, H+ [e]<=>[c] | H+ [extracellular] + D-glucose [extracellular] → H+ [cytoplasm] + D-glucose [cytoplasm] | several | - | KLMA_60507 | -
symport: D-glucose, H+ [e]<=>[c] | H+ [cytoplasm] + D-glucose [cytoplasm] → H+ [extracellular] + D-glucose [extracellular] | several | - | KLMA_60507 | -
symport: D-glucose, H+ [e]<=>[c] | H+ [extracellular] + D-glucose [extracellular] → H+ [cytoplasm] + D-glucose [cytoplasm] | several | - | KLMA_30607 | -
symport: D-glucose, H+ [e]<=>[c] | H+ [cytoplasm] + D-glucose [cytoplasm] → H+ [extracellular] + D-glucose [extracellular] | several | - | KLMA_30607 | -
symport: D-glucose, H+ [e]<=>[c] | H+ [extracellular] + D-glucose [extracellular] → H+ [cytoplasm] + D-glucose [cytoplasm] | several | - | KLMA_60180 | -
symport: D-glucose, H+ [e]<=>[c] | H+ [cytoplasm] + D-glucose [cytoplasm] → H+ [extracellular] + D-glucose [extracellular] | several | - | KLMA_60180 | -
symport: D-glucose, H+ [e]<=>[c] | H+ [extracellular] + D-glucose [extracellular] → H+ [cytoplasm] + D-glucose [cytoplasm] | several | - | KLMA_70145 | -
symport: D-glucose, H+ [e]<=>[c] | H+ [cytoplasm] + D-glucose [cytoplasm] → H+ [extracellular] + D-glucose [extracellular] | several | - | KLMA_70145 | -
symport: D-glucose, H+ [e]<=>[c] | H+ [extracellular] + D-glucose [extracellular] → H+ [cytoplasm] + D-glucose [cytoplasm] | several | - | KLMA_80101 | -
symport: D-glucose, H+ [e]<=>[c] | H+ [cytoplasm] + D-glucose [cytoplasm] → H+ [extracellular] + D-glucose [extracellular] | several | - | KLMA_80101 | -
symport: D-glucose, H+ [e]<=>[c] | H+ [extracellular] + D-glucose [extracellular] → H+ [cytoplasm] + D-glucose [cytoplasm] | several | - | KLMA_10546 | -
symport: D-glucose, H+ [e]<=>[c] | H+ [cytoplasm] + D-glucose [cytoplasm] → H+ [extracellular] + D-glucose [extracellular] | several | - | KLMA_10546 | -
symport: D-glucose, H+ [e]<=>[c] | H+ [extracellular] + D-glucose [extracellular] → H+ [cytoplasm] + D-glucose [cytoplasm] | several | - | KLMA_10547 | -
symport: D-glucose, H+ [e]<=>[c] | H+ [cytoplasm] + D-glucose [cytoplasm] → H+ [extracellular] + D-glucose [extracellular] | several | - | KLMA_10547 | -
symport: D-glucose, H+ [e]<=>[c] | H+ [extracellular] + D-glucose [extracellular] → H+ [cytoplasm] + D-glucose [cytoplasm] | several | - | KLMA_50032 | -
symport: D-glucose, H+ [e]<=>[c] | H+ [cytoplasm] + D-glucose [cytoplasm] → H+ [extracellular] + D-glucose [extracellular] | several | - | KLMA_50032 | -
symport: D-glucose, H+ [e]<=>[c] | H+ [extracellular] + D-glucose [extracellular] → H+ [cytoplasm] + D-glucose [cytoplasm] | several | - | KLMA_80389 | -
symport: D-glucose, H+ [e]<=>[c] | H+ [cytoplasm] + D-glucose [cytoplasm] → H+ [extracellular] + D-glucose [extracellular] | several | - | KLMA_80389 | -
symport: D-glucose, H+ [e]<=>[c] | H+ [extracellular] + D-glucose [extracellular] → H+ [cytoplasm] + D-glucose [cytoplasm] | several | - | KLMA_70003 | -
symport: D-glucose, H+ [e]<=>[c] | H+ [cytoplasm] + D-glucose [cytoplasm] → H+ [extracellular] + D-glucose [extracellular] | several | - | KLMA_70003 | -
symport: D-glucose, H+ [e]<=>[c] | H+ [extracellular] + D-glucose [extracellular] → H+ [cytoplasm] + D-glucose [cytoplasm] | several | - | KLMA_80273 | -
symport: D-glucose, H+ [e]<=>[c] | H+ [cytoplasm] + D-glucose [cytoplasm] → H+ [extracellular] + D-glucose [extracellular] | several | - | KLMA_80273 | -
symport: D-glucose, H+ [e]<=>[c] | H+ [extracellular] + D-glucose [extracellular] → H+ [cytoplasm] + D-glucose [cytoplasm] | several | - | KLMA_50360 | -
symport: D-glucose, H+ [e]<=>[c] | H+ [cytoplasm] + D-glucose [cytoplasm] → H+ [extracellular] + D-glucose [extracellular] | several | - | KLMA_50360 | -
symport: D-glucose, H+ [e]<=>[c] | H+ [extracellular] + D-glucose [extracellular] → H+ [cytoplasm] + D-glucose [cytoplasm] | several | - | KLMA_50361 | -
symport: D-glucose, H+ [e]<=>[c] | H+ [cytoplasm] + D-glucose [cytoplasm] → H+ [extracellular] + D-glucose [extracellular] | several | - | KLMA_50361 | -
diffusion: D-glucose [e]<=>[c] | D-glucose [extracellular] → D-glucose [cytoplasm] | several | - | KLMA_50362 | -
diffusion: D-glucose [e]<=>[c] | D-glucose [cytoplasm] → D-glucose [extracellular] | several | - | KLMA_50362 | -
diffusion: D-glucose [e]<=>[c] | D-glucose [extracellular] → D-glucose [cytoplasm] | several | - | KLMA_20402 | -
diffusion: D-glucose [e]<=>[c] | D-glucose [cytoplasm] → D-glucose [extracellular] | several | - | KLMA_20402 | -
diffusion: D-glucose [e]<=>[c] | D-glucose [extracellular] → D-glucose [cytoplasm] | several | - | KLMA_20580 | -
diffusion: D-glucose [e]<=>[c] | D-glucose [cytoplasm] → D-glucose [extracellular] | several | - | KLMA_20580 | -
diffusion: D-glucose [e]<=>[c] | D-glucose [extracellular] → D-glucose [cytoplasm] | several | - | KLMA_70050 | -
diffusion: D-glucose [e]<=>[c] | D-glucose [cytoplasm] → D-glucose [extracellular] | several | - | KLMA_70050 | -
diffusion: D-glucose [e]<=>[c] | D-glucose [extracellular] → D-glucose [cytoplasm] | several | - | KLMA_20830 | -
diffusion: D-glucose [e]<=>[c] | D-glucose [cytoplasm] → D-glucose [extracellular] | several | - | KLMA_20830 | -
diffusion: D-glucose [e]<=>[c] | D-glucose [extracellular] → D-glucose [cytoplasm] | several | - | KLMA_30010 | -
diffusion: D-glucose [e]<=>[c] | D-glucose [cytoplasm] → D-glucose [extracellular] | several | - | KLMA_30010 | -
diffusion: D-glucose [e]<=>[c] | D-glucose [extracellular] → D-glucose [cytoplasm] | several | - | KLMA_30728 | -
diffusion: D-glucose [e]<=>[c] | D-glucose [cytoplasm] → D-glucose [extracellular] | several | - | KLMA_30728 | -
diffusion: D-glucose [e]<=>[c] | D-glucose [extracellular] → D-glucose [cytoplasm] | several | - | KLMA_80005 | -
diffusion: D-glucose [e]<=>[c] | D-glucose [cytoplasm] → D-glucose [extracellular] | several | - | KLMA_80005 | -
diffusion: D-glucose [e]<=>[c] | D-glucose [extracellular] → D-glucose [cytoplasm] | several | - | KLMA_20638 | -
diffusion: D-glucose [e]<=>[c] | D-glucose [cytoplasm] → D-glucose [extracellular] | several | - | KLMA_20638 | -
diffusion: D-glucose [e]<=>[c] | D-glucose [extracellular] → D-glucose [cytoplasm] | several | - | KLMA_50363 | -
diffusion: D-glucose [e]<=>[c] | D-glucose [cytoplasm] → D-glucose [extracellular] | several | - | KLMA_50363 | -
diffusion: D-glucose [e]<=>[c] | D-glucose [extracellular] → D-glucose [cytoplasm] | several | - | KLMA_10545 | -
diffusion: D-glucose [e]<=>[c] | D-glucose [cytoplasm] → D-glucose [extracellular] | several | - | KLMA_10545 | -
diffusion: D-glucose [e]<=>[c] | D-glucose [extracellular] → D-glucose [cytoplasm] | several | - | KLMA_50364 | -
diffusion: D-glucose [e]<=>[c] | D-glucose [cytoplasm] → D-glucose [extracellular] | several | - | KLMA_50364 | -
diffusion: D-glucose [e]<=>[c] | D-glucose [extracellular] → D-glucose [cytoplasm] | several | - | KLMA_60507 | -
diffusion: D-glucose [e]<=>[c] | D-glucose [cytoplasm] → D-glucose [extracellular] | several | - | KLMA_60507 | -
diffusion: D-glucose [e]<=>[c] | D-glucose [extracellular] → D-glucose [cytoplasm] | several | - | KLMA_30607 | -
diffusion: D-glucose [e]<=>[c] | D-glucose [cytoplasm] → D-glucose [extracellular] | several | - | KLMA_30607 | -
diffusion: D-glucose [e]<=>[c] | D-glucose [extracellular] → D-glucose [cytoplasm] | several | - | KLMA_60180 | -
diffusion: D-glucose [e]<=>[c] | D-glucose [cytoplasm] → D-glucose [extracellular] | several | - | KLMA_60180 | -
diffusion: D-glucose [e]<=>[c] | D-glucose [extracellular] → D-glucose [cytoplasm] | several | - | KLMA_40096 | -
diffusion: D-glucose [e]<=>[c] | D-glucose [cytoplasm] → D-glucose [extracellular] | several | - | KLMA_40096 | -
diffusion: D-glucose [e]<=>[c] | D-glucose [extracellular] → D-glucose [cytoplasm] | several | - | KLMA_20544 | -
diffusion: D-glucose [e]<=>[c] | D-glucose [cytoplasm] → D-glucose [extracellular] | several | - | KLMA_20544 | -
diffusion: D-glucose [e]<=>[c] | D-glucose [extracellular] → D-glucose [cytoplasm] | several | - | KLMA_70145 | -
diffusion: D-glucose [e]<=>[c] | D-glucose [cytoplasm] → D-glucose [extracellular] | several | - | KLMA_70145 | -
diffusion: D-glucose [e]<=>[c] | D-glucose [extracellular] → D-glucose [cytoplasm] | several | - | KLMA_80101 | -
diffusion: D-glucose [e]<=>[c] | D-glucose [cytoplasm] → D-glucose [extracellular] | several | - | KLMA_80101 | -
diffusion: D-glucose [e]<=>[c] | D-glucose [extracellular] → D-glucose [cytoplasm] | several | - | KLMA_10546 | -
diffusion: D-glucose [e]<=>[c] | D-glucose [cytoplasm] → D-glucose [extracellular] | several | - | KLMA_10546 | -
diffusion: D-glucose [e]<=>[c] | D-glucose [extracellular] → D-glucose [cytoplasm] | several | - | KLMA_10547 | -
diffusion: D-glucose [e]<=>[c] | D-glucose [cytoplasm] → D-glucose [extracellular] | several | - | KLMA_10547 | -
diffusion: D-glucose [e]<=>[c] | D-glucose [extracellular] → D-glucose [cytoplasm] | several | - | KLMA_50032 | -
diffusion: D-glucose [e]<=>[c] | D-glucose [cytoplasm] → D-glucose [extracellular] | several | - | KLMA_50032 | -
diffusion: D-glucose [e]<=>[c] | D-glucose [extracellular] → D-glucose [cytoplasm] | several | - | KLMA_80389 | -
diffusion: D-glucose [e]<=>[c] | D-glucose [cytoplasm] → D-glucose [extracellular] | several | - | KLMA_80389 | -
diffusion: D-glucose [e]<=>[c] | D-glucose [extracellular] → D-glucose [cytoplasm] | several | - | KLMA_70003 | -
diffusion: D-glucose [e]<=>[c] | D-glucose [cytoplasm] → D-glucose [extracellular] | several | - | KLMA_70003 | -
diffusion: D-glucose [e]<=>[c] | D-glucose [extracellular] → D-glucose [cytoplasm] | several | - | KLMA_80273 | -
diffusion: D-glucose [e]<=>[c] | D-glucose [cytoplasm] → D-glucose [extracellular] | several | - | KLMA_80273 | -
diffusion: D-glucose [e]<=>[c] | D-glucose [extracellular] → D-glucose [cytoplasm] | several | - | KLMA_50360 | -
diffusion: D-glucose [e]<=>[c] | D-glucose [cytoplasm] → D-glucose [extracellular] | several | - | KLMA_50360 | -
diffusion: D-glucose [e]<=>[c] | D-glucose [extracellular] → D-glucose [cytoplasm] | several | - | KLMA_50361 | -
diffusion: D-glucose [e]<=>[c] | D-glucose [cytoplasm] → D-glucose [extracellular] | several | - | KLMA_50361 | -
symport: D-mannose, H+ [e]<=>[c] | H+ [extracellular] + D-mannose [extracellular] → H+ [cytoplasm] + D-mannose [cytoplasm] | several | - | KLMA_50362 | -
symport: D-mannose, H+ [e]<=>[c] | H+ [cytoplasm] + D-mannose [cytoplasm] → H+ [extracellular] + D-mannose [extracellular] | several | - | KLMA_50362 | -
symport: D-mannose, H+ [e]<=>[c] | H+ [extracellular] + D-mannose [extracellular] → H+ [cytoplasm] + D-mannose [cytoplasm] | several | - | KLMA_20402 | -
symport: D-mannose, H+ [e]<=>[c] | H+ [cytoplasm] + D-mannose [cytoplasm] → H+ [extracellular] + D-mannose [extracellular] | several | - | KLMA_20402 | -
symport: D-mannose, H+ [e]<=>[c] | H+ [extracellular] + D-mannose [extracellular] → H+ [cytoplasm] + D-mannose [cytoplasm] | several | - | KLMA_20580 | -
symport: D-mannose, H+ [e]<=>[c] | H+ [cytoplasm] + D-mannose [cytoplasm] → H+ [extracellular] + D-mannose [extracellular] | several | - | KLMA_20580 | -
symport: D-mannose, H+ [e]<=>[c] | H+ [extracellular] + D-mannose [extracellular] → H+ [cytoplasm] + D-mannose [cytoplasm] | several | - | KLMA_70050 | -
symport: D-mannose, H+ [e]<=>[c] | H+ [cytoplasm] + D-mannose [cytoplasm] → H+ [extracellular] + D-mannose [extracellular] | several | - | KLMA_70050 | -
symport: D-mannose, H+ [e]<=>[c] | H+ [extracellular] + D-mannose [extracellular] → H+ [cytoplasm] + D-mannose [cytoplasm] | several | - | KLMA_20830 | -
symport: D-mannose, H+ [e]<=>[c] | H+ [cytoplasm] + D-mannose [cytoplasm] → H+ [extracellular] + D-mannose [extracellular] | several | - | KLMA_20830 | -
symport: D-mannose, H+ [e]<=>[c] | H+ [extracellular] + D-mannose [extracellular] → H+ [cytoplasm] + D-mannose [cytoplasm] | several | - | KLMA_30010 | -
symport: D-mannose, H+ [e]<=>[c] | H+ [cytoplasm] + D-mannose [cytoplasm] → H+ [extracellular] + D-mannose [extracellular] | several | - | KLMA_30010 | -
symport: D-mannose, H+ [e]<=>[c] | H+ [extracellular] + D-mannose [extracellular] → H+ [cytoplasm] + D-mannose [cytoplasm] | several | - | KLMA_30728 | -
symport: D-mannose, H+ [e]<=>[c] | H+ [cytoplasm] + D-mannose [cytoplasm] → H+ [extracellular] + D-mannose [extracellular] | several | - | KLMA_30728 | -
symport: D-mannose, H+ [e]<=>[c] | H+ [extracellular] + D-mannose [extracellular] → H+ [cytoplasm] + D-mannose [cytoplasm] | several | - | KLMA_80005 | -
symport: D-mannose, H+ [e]<=>[c] | H+ [cytoplasm] + D-mannose [cytoplasm] → H+ [extracellular] + D-mannose [extracellular] | several | - | KLMA_80005 | -
symport: D-mannose, H+ [e]<=>[c] | H+ [extracellular] + D-mannose [extracellular] → H+ [cytoplasm] + D-mannose [cytoplasm] | several | - | KLMA_20638 | -
symport: D-mannose, H+ [e]<=>[c] | H+ [cytoplasm] + D-mannose [cytoplasm] → H+ [extracellular] + D-mannose [extracellular] | several | - | KLMA_20638 | -
symport: D-mannose, H+ [e]<=>[c] | H+ [extracellular] + D-mannose [extracellular] → H+ [cytoplasm] + D-mannose [cytoplasm] | several | - | KLMA_50363 | -
symport: D-mannose, H+ [e]<=>[c] | H+ [cytoplasm] + D-mannose [cytoplasm] → H+ [extracellular] + D-mannose [extracellular] | several | - | KLMA_50363 | -
symport: D-mannose, H+ [e]<=>[c] | H+ [extracellular] + D-mannose [extracellular] → H+ [cytoplasm] + D-mannose [cytoplasm] | several | - | KLMA_10545 | -
symport: D-mannose, H+ [e]<=>[c] | H+ [cytoplasm] + D-mannose [cytoplasm] → H+ [extracellular] + D-mannose [extracellular] | several | - | KLMA_10545 | -
symport: D-mannose, H+ [e]<=>[c] | H+ [extracellular] + D-mannose [extracellular] → H+ [cytoplasm] + D-mannose [cytoplasm] | several | - | KLMA_50364 | -
symport: D-mannose, H+ [e]<=>[c] | H+ [cytoplasm] + D-mannose [cytoplasm] → H+ [extracellular] + D-mannose [extracellular] | several | - | KLMA_50364 | -
symport: D-mannose, H+ [e]<=>[c] | H+ [extracellular] + D-mannose [extracellular] → H+ [cytoplasm] + D-mannose [cytoplasm] | several | - | KLMA_60507 | -
symport: D-mannose, H+ [e]<=>[c] | H+ [cytoplasm] + D-mannose [cytoplasm] → H+ [extracellular] + D-mannose [extracellular] | several | - | KLMA_60507 | -
symport: D-mannose, H+ [e]<=>[c] | H+ [extracellular] + D-mannose [extracellular] → H+ [cytoplasm] + D-mannose [cytoplasm] | several | - | KLMA_30607 | -
symport: D-mannose, H+ [e]<=>[c] | H+ [cytoplasm] + D-mannose [cytoplasm] → H+ [extracellular] + D-mannose [extracellular] | several | - | KLMA_30607 | -
symport: D-mannose, H+ [e]<=>[c] | H+ [extracellular] + D-mannose [extracellular] → H+ [cytoplasm] + D-mannose [cytoplasm] | several | - | KLMA_60180 | -
symport: D-mannose, H+ [e]<=>[c] | H+ [cytoplasm] + D-mannose [cytoplasm] → H+ [extracellular] + D-mannose [extracellular] | several | - | KLMA_60180 | -
symport: D-mannose, H+ [e]<=>[c] | H+ [extracellular] + D-mannose [extracellular] → H+ [cytoplasm] + D-mannose [cytoplasm] | several | - | KLMA_70145 | -
symport: D-mannose, H+ [e]<=>[c] | H+ [cytoplasm] + D-mannose [cytoplasm] → H+ [extracellular] + D-mannose [extracellular] | several | - | KLMA_70145 | -
symport: D-mannose, H+ [e]<=>[c] | H+ [extracellular] + D-mannose [extracellular] → H+ [cytoplasm] + D-mannose [cytoplasm] | several | - | KLMA_80101 | -
symport: D-mannose, H+ [e]<=>[c] | H+ [cytoplasm] + D-mannose [cytoplasm] → H+ [extracellular] + D-mannose [extracellular] | several | - | KLMA_80101 | -
symport: D-mannose, H+ [e]<=>[c] | H+ [extracellular] + D-mannose [extracellular] → H+ [cytoplasm] + D-mannose [cytoplasm] | several | - | KLMA_10546 | -
symport: D-mannose, H+ [e]<=>[c] | H+ [cytoplasm] + D-mannose [cytoplasm] → H+ [extracellular] + D-mannose [extracellular] | several | - | KLMA_10546 | -
symport: D-mannose, H+ [e]<=>[c] | H+ [extracellular] + D-mannose [extracellular] → H+ [cytoplasm] + D-mannose [cytoplasm] | several | - | KLMA_10547 | -
symport: D-mannose, H+ [e]<=>[c] | H+ [cytoplasm] + D-mannose [cytoplasm] → H+ [extracellular] + D-mannose [extracellular] | several | - | KLMA_10547 | -
symport: D-mannose, H+ [e]<=>[c] | H+ [extracellular] + D-mannose [extracellular] → H+ [cytoplasm] + D-mannose [cytoplasm] | several | - | KLMA_50032 | -
symport: D-mannose, H+ [e]<=>[c] | H+ [cytoplasm] + D-mannose [cytoplasm] → H+ [extracellular] + D-mannose [extracellular] | several | - | KLMA_50032 | -
symport: D-mannose, H+ [e]<=>[c] | H+ [extracellular] + D-mannose [extracellular] → H+ [cytoplasm] + D-mannose [cytoplasm] | several | - | KLMA_80389 | -
symport: D-mannose, H+ [e]<=>[c] | H+ [cytoplasm] + D-mannose [cytoplasm] → H+ [extracellular] + D-mannose [extracellular] | several | - | KLMA_80389 | -
symport: D-mannose, H+ [e]<=>[c] | H+ [extracellular] + D-mannose [extracellular] → H+ [cytoplasm] + D-mannose [cytoplasm] | several | - | KLMA_70003 | -
symport: D-mannose, H+ [e]<=>[c] | H+ [cytoplasm] + D-mannose [cytoplasm] → H+ [extracellular] + D-mannose [extracellular] | several | - | KLMA_70003 | -
symport: D-mannose, H+ [e]<=>[c] | H+ [extracellular] + D-mannose [extracellular] → H+ [cytoplasm] + D-mannose [cytoplasm] | several | - | KLMA_80273 | -
symport: D-mannose, H+ [e]<=>[c] | H+ [cytoplasm] + D-mannose [cytoplasm] → H+ [extracellular] + D-mannose [extracellular] | several | - | KLMA_80273 | -
symport: D-mannose, H+ [e]<=>[c] | H+ [extracellular] + D-mannose [extracellular] → H+ [cytoplasm] + D-mannose [cytoplasm] | several | - | KLMA_50360 | -